sucrose biosynthesis I (from photosynthesis) in Betaproteobacteria bacterium
Subsystem of Betaproteobacteria_bacterium (AuReMe/HoloInteract), a genome-scale metabolic model of Betaproteobacteria bacterium. It holds 4 reactions and 5 genes.

1. class I fructose-bisphosphate aldolase
   β-D-fructofuranose 1,6-bisphosphate <-> D-glyceraldehyde 3-phosphate + glycerone phosphate  (cytosol)
   Genes: (IPN24_10670) or (IPN24_08870)

2. type I glyceraldehyde-3-phosphate dehydrogenase
   D-glyceraldehyde 3-phosphate + phosphate + NAD+ <-> H+ + 3-phospho-D-glyceroyl phosphate + NADH  (cytosol)
   Genes: IPN24_08915

3. class 1 fructose-bisphosphatase
   β-D-fructofuranose 1,6-bisphosphate + H2O -> β-D-fructofuranose 6-phosphate + phosphate  (cytosol)
   Genes: IPN24_08805

4. glucose-6-phosphate isomerase
   α-D-glucose 6-phosphate <-> β-D-fructofuranose 6-phosphate  (cytosol)
   Genes: IPN24_09600